A KEGG organism pathway
Organism: Salmonella enterica subsp. enterica serovar Heidelberg B182 (Prokaryotes > Bacteria > Enterobacteria > Salmonella)
Derived from the reference map by orthology, which does not show that the pathway is active here.

[Reaction sequence 1]
Step 1: Phosphoenolpyruvate + D-Erythrose 4-phosphate => 2-Dehydro-3-deoxy-D-arabino-heptonate 7-phosphate. Phosphoenolpyruvate + D-Erythrose 4-phosphate + H2O <=> 2-Dehydro-3-deoxy-D-arabino-heptonate 7-phosphate + Orthophosphate (R01826, EC 2.5.1.54). Catalysed by 3-deoxy-7-phosphoheptulonate synthase: SU5_01432, SU5_03207, SU5_01965.
Step 2: 2-Dehydro-3-deoxy-D-arabino-heptonate 7-phosphate => 3-Dehydroquinate. 2-Dehydro-3-deoxy-D-arabino-heptonate 7-phosphate <=> 3-Dehydroquinate + Orthophosphate (R03083, EC 4.2.3.4). Catalysed by 3-dehydroquinate synthase: SU5_03962.
Step 3: 3-Dehydroquinate <=> 3-Dehydroshikimate. 3-Dehydroquinate <=> 3-Dehydroshikimate + H2O (R03084, EC 4.2.1.10). Catalysed by 3-dehydroquinate dehydratase I: SU5_01976.
Step 4: 3-Dehydroshikimate <=> Shikimate. Shikimate + NADP+ <=> 3-Dehydroshikimate + NADPH + H+ (R02413, EC 1.1.1.25, 1.1.1.282). Catalysed by shikimate dehydrogenase: SU5_03879; quinate/shikimate dehydrogenase: SU5_01977.
Step 5: Shikimate => Shikimate 3-phosphate. ATP + Shikimate <=> ADP + Shikimate 3-phosphate (R02412, EC 2.7.1.71). Catalysed by shikimate kinase: SU5_01080, SU5_03963.
Step 6: Shikimate 3-phosphate <=> 5-O-(1-Carboxyvinyl)-3-phosphoshikimate. Phosphoenolpyruvate + Shikimate 3-phosphate <=> Orthophosphate + 5-O-(1-Carboxyvinyl)-3-phosphoshikimate (R03460, EC 2.5.1.19). Catalysed by 3-phosphoshikimate 1-carboxyvinyltransferase: SU5_01607.
Step 7: 5-O-(1-Carboxyvinyl)-3-phosphoshikimate => Chorismate. 5-O-(1-Carboxyvinyl)-3-phosphoshikimate <=> Chorismate + Orthophosphate (R01714, EC 4.2.3.5). Catalysed by chorismate synthase: SU5_02979.

[Reaction sequence 2]
Step 1: Chorismate => Anthranilate. Chorismate + Ammonia <=> Anthranilate + Pyruvate + H2O (R00985, EC 4.1.3.27). Catalysed by anthranilate synthase component I: SU5_02331; anthranilate synthase/phosphoribosyltransferase: SU5_02332. Alternatively: Chorismate + L-Glutamine <=> Anthranilate + Pyruvate + L-Glutamate (R00986, EC 4.1.3.27). Catalysed by anthranilate synthase component I: SU5_02331; anthranilate synthase/phosphoribosyltransferase: SU5_02332.
Step 2: Anthranilate <=> N-(5-Phospho-D-ribosyl)anthranilate. N-(5-Phospho-D-ribosyl)anthranilate + Diphosphate <=> Anthranilate + 5-Phospho-alpha-D-ribose 1-diphosphate (R01073, EC 2.4.2.18). Catalysed by anthranilate synthase/phosphoribosyltransferase: SU5_02332.
Step 3: N-(5-Phospho-D-ribosyl)anthranilate <=> 1-(2-Carboxyphenylamino)-1-deoxy-D-ribulose 5-phosphate (R03509, EC 5.3.1.24). Catalysed by indole-3-glycerol phosphate synthase / phosphoribosylanthranilate isomerase: SU5_02333.
Step 4: 1-(2-Carboxyphenylamino)-1-deoxy-D-ribulose 5-phosphate <=> Indoleglycerol phosphate. 1-(2-Carboxyphenylamino)-1-deoxy-D-ribulose 5-phosphate <=> Indoleglycerol phosphate + CO2 + H2O (R03508, EC 4.1.1.48). Catalysed by indole-3-glycerol phosphate synthase / phosphoribosylanthranilate isomerase: SU5_02333.
Step 5: Indoleglycerol phosphate <=> L-Tryptophan. L-Serine + Indoleglycerol phosphate <=> L-Tryptophan + D-Glyceraldehyde 3-phosphate + H2O (R02722, EC 4.2.1.20). Catalysed by tryptophan synthase alpha chain: SU5_02335; tryptophan synthase beta chain: SU5_02334.

[Reaction sequence 3]
Step 1: Chorismate <=> Prephenate (R01715, EC 5.4.99.5). Catalysed by chorismate mutase: SU5_01889; chorismate mutase / prephenate dehydratase: SU5_03204; chorismate mutase / prephenate dehydrogenase: SU5_03206.
Step 2: Prephenate => Phenylpyruvate. Prephenate <=> Phenylpyruvate + H2O + CO2 (R01373, EC 4.2.1.51). Catalysed by chorismate mutase / prephenate dehydratase: SU5_03204.
Step 3: Phenylpyruvate <=> L-Phenylalanine. L-Phenylalanine + 2-Oxoglutarate <=> Phenylpyruvate + L-Glutamate (R00694, EC 2.6.1.1, 2.6.1.57, 2.6.1.9). Catalysed by aspartate aminotransferase: SU5_01627; histidinol-phosphate aminotransferase: SU5_02667; aromatic-amino-acid transaminase: SU5_0323.

[Reaction sequence 4]
Step 1: Chorismate <=> Prephenate. Reaction R01715 (SU5_01889, SU5_03204, SU5_03206), as in step 1 of reaction sequence 3.
Step 2: Prephenate <=> 3-(4-Hydroxyphenyl)pyruvate. Prephenate + NAD+ <=> 3-(4-Hydroxyphenyl)pyruvate + CO2 + NADH + H+ (R01728, EC 1.3.1.12). Catalysed by chorismate mutase / prephenate dehydrogenase: SU5_03206.
Step 3: 3-(4-Hydroxyphenyl)pyruvate <=> L-Tyrosine. L-Tyrosine + 2-Oxoglutarate <=> 3-(4-Hydroxyphenyl)pyruvate + L-Glutamate (R00734, EC 2.6.1.1, 2.6.1.57, 2.6.1.9). Catalysed by aspartate aminotransferase: SU5_01627; histidinol-phosphate aminotransferase: SU5_02667; aromatic-amino-acid transaminase: SU5_0323.

[Further reactions]
* Prephenate => L-Arogenate. Oxaloacetate + L-Arogenate <=> L-Aspartate + Prephenate (R01731, EC 2.6.1.57). Catalysed by aromatic-amino-acid transaminase: SU5_0323.
* L-Arogenate => L-Phenylalanine. L-Arogenate <=> L-Phenylalanine + H2O + CO2 (R00691, EC 4.2.1.51). Catalysed by chorismate mutase / prephenate dehydratase: SU5_03204.
* Shikimate <=> 3-Dehydroshikimate. Shikimate + NAD+ <=> 3-Dehydroshikimate + NADH + H+ (R06847, EC 1.1.1.282). Catalysed by quinate/shikimate dehydrogenase: SU5_01977.
* Indoleglycerol phosphate <=> Indole. Indoleglycerol phosphate <=> Indole + D-Glyceraldehyde 3-phosphate (R02340, EC 4.2.1.20). Catalysed by tryptophan synthase alpha chain: SU5_02335; tryptophan synthase beta chain: SU5_02334.
* Indole => L-Tryptophan. L-Serine + Indole <=> L-Tryptophan + H2O (R00674, EC 4.2.1.20). Catalysed by tryptophan synthase alpha chain: SU5_02335; tryptophan synthase beta chain: SU5_02334.
* Quinate <=> 3-Dehydroquinate. Quinate + NAD+ <=> 3-Dehydroquinate + NADH + H+ (R01872, EC 1.1.1.282). Catalysed by quinate/shikimate dehydrogenase: SU5_01977.
* Quinate <=> 3-Dehydroquinate. Quinate + NADP+ <=> 3-Dehydroquinate + NADPH + H+ (R06846, EC 1.1.1.282). Catalysed by quinate/shikimate dehydrogenase: SU5_01977.

The pathway described above: Phenylalanine, tyrosine and tryptophan biosynthesis - Salmonella enterica subsp. enterica serovar Heidelberg B182
KEGG pathway shb00400
Class: Metabolism > Amino acid metabolism

[Modules complete in this genome]
* Shikimate pathway, phosphoenolpyruvate + erythrose-4P => chorismate (M00022)
* Tryptophan biosynthesis, chorismate => tryptophan (M00023)
* Phenylalanine biosynthesis, chorismate => phenylpyruvate => phenylalanine (M00024)
* Tyrosine biosynthesis, chorismate => HPP => tyrosine (M00025)
